One subsystem of Genome-scale model of Yarrowia lipolytica W29 (Ampholyt/ppa-yli-comparison), a genome-scale metabolic model of Yarrowia lipolytica: 34 reactions and 6 genes.

reaction | equation | compartment | EC | gene rule | PMID
fatty-acid--CoA ligase (decanoate) | coenzyme A_C21H36N7O16P3S + ATP_C10H16N5O13P3 + decanoate_C10H20O2 → decanoyl-CoA_C31H54N7O17P3S + AMP_C10H14N5O7P + diphosphate_H4O7P2 | peroxisomal | - | COBRAProtein310 | -
fatty-acid--CoA ligase (dodecanoate) | coenzyme A_C21H36N7O16P3S + ATP_C10H16N5O13P3 + laurate_C12H24O2 → lauroyl-CoA_C33H58N7O17P3S + AMP_C10H14N5O7P + diphosphate_H4O7P2 | peroxisomal | - | COBRAProtein310 | -
fatty-acid--CoA ligase (hexadecanoate) | coenzyme A_C21H36N7O16P3S + ATP_C10H16N5O13P3 + palmitate_C16H32O2 → palmitoyl-CoA_C37H66N7O17P3S + AMP_C10H14N5O7P + diphosphate_H4O7P2 | peroxisomal | - | COBRAProtein310 | -
fatty-acid--CoA ligase (octanoate) | coenzyme A_C21H36N7O16P3S + ATP_C10H16N5O13P3 + octanoate_C8H16O2 → octanoyl-CoA_C29H50N7O17P3S + AMP_C10H14N5O7P + diphosphate_H4O7P2 | peroxisomal | - | COBRAProtein310 | -
fatty-acid--CoA ligase (tetradecanoate) | coenzyme A_C21H36N7O16P3S + ATP_C10H16N5O13P3 + myristate_C14H28O2 → myristoyl-CoA_C35H62N7O17P3S + AMP_C10H14N5O7P + diphosphate_H4O7P2 | peroxisomal | - | COBRAProtein310 | -
elongase I (3-oxotetradecanoyl-CoA) | H+_p+1 + lauroyl-CoA_C33H58N7O17P3S + malonyl-CoA_C24H38N7O19P3S → coenzyme A_C21H36N7O16P3S + carbon dioxide_CO2 + 3-oxotetradecanoyl-CoA_C35H60N7O18P3S | ER-membrane | 2.3.1.199 | COBRAProtein881 | -
B-ketoacyl-CoA reductase ((S)-3-hydroxytetradecanoyl-CoA) | H+_p+1 + 3-oxotetradecanoyl-CoA_C35H60N7O18P3S + NADPH_C21H30N7O17P3 → NADP(+)_C21H28N7O17P3 + (S)-3-hydroxytetradecanoyl-CoA_C35H62N7O18P3S | ER-membrane | 1.1.1.330 | COBRAProtein882 | -
B-hydroxyacyl-CoA dehydratase (trans-tetradec-2-enoyl-CoA) | (S)-3-hydroxytetradecanoyl-CoA_C35H62N7O18P3S ⇌ H2O_H2O + trans-tetradec-2-enoyl-CoA_C35H56N7O17P3S | ER-membrane | 4.2.1.74 | COBRAProtein883 | -
B-hydroxyacyl-CoA dehydratase (trans-hexadec-2-enoyl-CoA) | (S)-3-hydroxypalmitoyl-CoA_C37H66N7O18P3S ⇌ H2O_H2O + trans-hexadec-2-enoyl-CoA | ER-membrane | 4.2.1.74 | COBRAProtein883 | -
B-hydroxyacyl-CoA dehydratase (trans-octadec-2-enoyl-CoA) | 3-hydroxyoctadecanoyl-CoA_C39H70N7O18P3S ⇌ H2O_H2O + trans-octadec-2-enoyl-CoA_C39H68N7O17P3S | ER-membrane | 4.2.1.74 | COBRAProtein883 | -
B-hydroxyacyl-CoA dehydratase (trans-icos-2-enoyl-CoA) | 3-hydroxyicosanoyl-CoA_C41H74N7O18P3S ⇌ H2O_H2O + trans-icos-2-enoyl-CoA | ER-membrane | 4.2.1.74 | COBRAProtein883 | -
B-hydroxyacyl-CoA dehydratase (trans-docos-2-enoyl-CoA) | 3-hydroxydocosanoyl-CoA_C43H78N7O18P3S ⇌ H2O_H2O + trans-docos-2-enoyl-CoA | ER-membrane | 4.2.1.74 | COBRAProtein883 | -
B-hydroxyacyl-CoA dehydratase (trans-tetracos-2-enoyl-CoA) | 3-hydroxytetracosanoyl-CoA_C45H82N7O18P3S ⇌ H2O_H2O + trans-tetracos-2-enoyl-CoA | ER-membrane | 4.2.1.74 | COBRAProtein883 | -
B-hydroxyacyl-CoA dehydratase (trans-hexacos-2-enoyl-CoA) | (S)-3-hydroxyhexacosanoyl-CoA_C47H86N7O18P3S ⇌ H2O_H2O + trans-hexacos-2-enoyl-CoA_C47H84N7O17P3S | ER-membrane | 4.2.1.74 | COBRAProtein883 | -
trans-2-enoyl-CoA reductase (n-C26:0CoA) | H+_p+1 + NADPH_C21H30N7O17P3 + trans-hexacos-2-enoyl-CoA_C47H84N7O17P3S → NADP(+)_C21H28N7O17P3 + hexacosanoyl-CoA_C47H86N7O17P3S | ER-membrane | 1.3.1.93 | COBRAProtein884 | -
trans-2-enoyl-CoA reductase (n-C24:0CoA) | H+_p+1 + NADPH_C21H30N7O17P3 + trans-tetracos-2-enoyl-CoA → tetracosanoyl-CoA_C45H82N7O17P3S + NADP(+)_C21H28N7O17P3 | ER-membrane | 1.3.1.93 | COBRAProtein884 | -
elongase III (3-oxohexacosanoyl-CoA) | H+_p+1 + malonyl-CoA_C24H38N7O19P3S + tetracosanoyl-CoA_C45H82N7O17P3S → coenzyme A_C21H36N7O16P3S + carbon dioxide_CO2 + 3-oxohexacosanoyl-CoA_C47H84N7O18P3S | ER-membrane | 2.3.1.199 | COBRAProtein881 | -
B-ketoacyl-CoA reductase ((S)-3-hydroxyhexacosanoyl-CoA) | H+_p+1 + 3-oxohexacosanoyl-CoA_C47H84N7O18P3S + NADPH_C21H30N7O17P3 → NADP(+)_C21H28N7O17P3 + (S)-3-hydroxyhexacosanoyl-CoA_C47H86N7O18P3S | ER-membrane | 1.1.1.330 | COBRAProtein882 | -
trans-2-enoyl-CoA reductase (n-C22:0CoA) | H+_p+1 + NADPH_C21H30N7O17P3 + trans-docos-2-enoyl-CoA → docosanoyl-CoA_C43H78N7O17P3S + NADP(+)_C21H28N7O17P3 | ER-membrane | 1.3.1.93 | COBRAProtein884 | -
elongase II or III (3-oxotetracosanoyl-CoA) | H+_p+1 + malonyl-CoA_C24H38N7O19P3S + docosanoyl-CoA_C43H78N7O17P3S → coenzyme A_C21H36N7O16P3S + carbon dioxide_CO2 + 3-oxotetracosanoyl-CoA_C45H80N7O18P3S | ER-membrane | 2.3.1.199 | COBRAProtein881 | -
B-ketoacyl-CoA reductase (3-hydroxytetracosanoyl-CoA) | H+_p+1 + 3-oxotetracosanoyl-CoA_C45H80N7O18P3S + NADPH_C21H30N7O17P3 → NADP(+)_C21H28N7O17P3 + 3-hydroxytetracosanoyl-CoA_C45H82N7O18P3S | ER-membrane | 1.1.1.330 | COBRAProtein882 | -
trans-2-enoyl-CoA reductase (n-C20:0CoA) | H+_p+1 + NADPH_C21H30N7O17P3 + trans-icos-2-enoyl-CoA → icosanoyl-CoA + NADP(+)_C21H28N7O17P3 | ER-membrane | 1.3.1.93 | COBRAProtein884 | -
elongase II or III (3-oxodocosanoyl-CoA) | H+_p+1 + malonyl-CoA_C24H38N7O19P3S + icosanoyl-CoA → coenzyme A_C21H36N7O16P3S + carbon dioxide_CO2 + 3-oxodocosanoyl-CoA_C43H76N7O18P3S | ER-membrane | 2.3.1.199 | COBRAProtein881 | -
B-ketoacyl-CoA reductase (3-hydroxydocosanoyl-CoA) | H+_p+1 + 3-oxodocosanoyl-CoA_C43H76N7O18P3S + NADPH_C21H30N7O17P3 → NADP(+)_C21H28N7O17P3 + 3-hydroxydocosanoyl-CoA_C43H78N7O18P3S | ER-membrane | 1.1.1.330 | COBRAProtein882 | -
trans-2-enoyl-CoA reductase (n-C18:0CoA) | H+_p+1 + NADPH_C21H30N7O17P3 + trans-octadec-2-enoyl-CoA_C39H68N7O17P3S → stearoyl-CoA_C39H70N7O17P3S + NADP(+)_C21H28N7O17P3 | ER-membrane | 1.3.1.93 | COBRAProtein884 | -
elongase II or III (3-oxoicosanoyl-CoA) | H+_p+1 + malonyl-CoA_C24H38N7O19P3S + stearoyl-CoA_C39H70N7O17P3S → coenzyme A_C21H36N7O16P3S + carbon dioxide_CO2 + 3-oxoicosanoyl-CoA_C41H72N7O18P3S | ER-membrane | 2.3.1.199 | COBRAProtein881 | -
B-ketoacyl-CoA reductase (3-hydroxyicosanoyl-CoA) | H+_p+1 + 3-oxoicosanoyl-CoA_C41H72N7O18P3S + NADPH_C21H30N7O17P3 → NADP(+)_C21H28N7O17P3 + 3-hydroxyicosanoyl-CoA_C41H74N7O18P3S | ER-membrane | 1.1.1.330 | COBRAProtein882 | -
trans-2-enoyl-CoA reductase (n-C16:0CoA) | H+_p+1 + NADPH_C21H30N7O17P3 + trans-hexadec-2-enoyl-CoA → palmitoyl-CoA_C37H66N7O17P3S + NADP(+)_C21H28N7O17P3 | ER-membrane | 1.3.1.93 | COBRAProtein884 | -
elongase II (3-oxooctadecanoyl-CoA) | H+_p+1 + malonyl-CoA_C24H38N7O19P3S + palmitoyl-CoA_C37H66N7O17P3S → coenzyme A_C21H36N7O16P3S + carbon dioxide_CO2 + 3-oxooctadecanoyl-CoA_C39H68N7O18P3S | ER-membrane | 2.3.1.199 | COBRAProtein881 | -
B-ketoacyl-CoA reductase (3-hydroxyoctadecanoyl-CoA) | H+_p+1 + 3-oxooctadecanoyl-CoA_C39H68N7O18P3S + NADPH_C21H30N7O17P3 → NADP(+)_C21H28N7O17P3 + 3-hydroxyoctadecanoyl-CoA_C39H70N7O18P3S | ER-membrane | 1.1.1.330 | COBRAProtein882 | -
trans-2-enoyl-CoA reductase (n-C14:0CoA) | H+_p+1 + NADPH_C21H30N7O17P3 + trans-tetradec-2-enoyl-CoA_C35H56N7O17P3S → myristoyl-CoA_C35H62N7O17P3S + NADP(+)_C21H28N7O17P3 | ER-membrane | 1.3.1.93 | COBRAProtein884 | -
elongase I (3-oxopalmitoyl-CoA) | H+_p+1 + malonyl-CoA_C24H38N7O19P3S + myristoyl-CoA_C35H62N7O17P3S → coenzyme A_C21H36N7O16P3S + carbon dioxide_CO2 + 3-oxopalmitoyl-CoA_C37H60N7O18P3S | ER-membrane | 2.3.1.199 | COBRAProtein881 | -
B-ketoacyl-CoA reductase ((S)-3-hydroxypalmitoyl-CoA) | H+_p+1 + 3-oxopalmitoyl-CoA_C37H60N7O18P3S + NADPH_C21H30N7O17P3 → NADP(+)_C21H28N7O17P3 + (S)-3-hydroxypalmitoyl-CoA_C37H66N7O18P3S | ER-membrane | 1.1.1.330 | COBRAProtein882 | -
oleoyl-CoA desaturase (n-C18:1CoA - n-C18:2CoA), ER membrane | oleoyl-CoA_C39H68N7O17P3S + H+_p+1 + oxygen_O2 + NADH_C21H29N7O14P2 → 2 H2O_H2O + NAD_C21H27N7O14P2 + linoleoyl-CoA_C39H66N7O17P3S | ER-membrane | 1.14.19.1 | COBRAProtein885 | -

Genes: COBRAProtein310, COBRAProtein881, COBRAProtein882, COBRAProtein883, COBRAProtein884, COBRAProtein885

Subsystem: Fatty acid elongation